agita_genomic (mishakula-group/Dechloromonas_agitata_GSM): L-tryptophan degradation VIII (to tryptophol)
Organism: an organism or community that the file does not name
9 reactions and 1 gene.

reaction | equation | compartment | EC | gene rule | PMID
ASPATh: L-Aspartate:2-oxoglutarate aminotransferase | 2-Oxoglutarate-c0 + L-Aspartate-c0 <-> L-Glutamate-c0 + Oxaloacetate-c0 | cytosol | 2.6.1.1, 2.6.1.57, 2.6.1.27 | NZ_KI912532_1_2686672_2685488 | -
TRPTA: L-Tryptophan:2-oxoglutarate aminotransferase | 2-Oxoglutarate-c0 + L-Tryptophan-c0 <-> L-Glutamate-c0 + Indolepyruvate-c0 | cytosol | 2.6.1.1, 2.6.1.57, 2.6.1.27 | NZ_KI912532_1_2686672_2685488 | -
rxn00493_c0: L-Phenylalanine:2-oxoglutarate aminotransferase | 2-Oxoglutarate-c0 + L-Phenylalanine-c0 <-> L-Glutamate-c0 + Phenylpyruvate-c0 | cytosol | 2.6.1.57 | NZ_KI912532_1_2686672_2685488 | -
TYRTA: L-tyrosine:2-oxoglutarate aminotransferase | 2-Oxoglutarate-c0 + L-Tyrosine-c0 <-> L-Glutamate-c0 + p-hydroxyphenylpyruvate-c0 | cytosol | 2.6.1.57 | NZ_KI912532_1_2686672_2685488 | -
CYSAT: L-Cysteine:2-oxoglutarate aminotransferase | 2-Oxoglutarate-c0 + L-Cysteine-c0 <-> L-Glutamate-c0 + Mercaptopyruvate-c0 | cytosol | 2.6.1.1, 2.6.1.57, 2.6.1.27 | NZ_KI912532_1_2686672_2685488 | -
AATC: L-cysteate:2-oxoglutarate aminotransferase | 2-Oxoglutarate-c0 + L-Cysteate-c0 <-> L-Glutamate-c0 + 3-Sulfopyruvate-c0 | cytosol | 2.6.1.1, 2.6.1.57, 2.6.1.27 | NZ_KI912532_1_2686672_2685488 | -
rxn01906_c0: 3-Sulfino-L-alanine:2-oxoglutarate aminotransferase | 2-Oxoglutarate-c0 + 3-Sulfinoalanine-c0 <-> L-Glutamate-c0 + 3-Sulfinopyruvate | cytosol | 2.6.1.1, 2.6.1.57, 2.6.1.27 | NZ_KI912532_1_2686672_2685488 | -
rxn01947_c0: 5-Hydroxy-L-tryptophan:2-oxoglutarate aminotransferase | 2-Oxoglutarate-c0 + 5-Hydroxy-L-tryptophan <-> L-Glutamate-c0 + 5-Hydroxyindolepyruvate | cytosol | 2.6.1.1, 2.6.1.57, 2.6.1.27 | NZ_KI912532_1_2686672_2685488 | -
rxn15507_c0: L-erythro-4-Hydroxyglutamate:2-oxoglutarate aminotransferase | 2-Oxoglutarate-c0 + L-erythro-4-Hydroxyglutamate-c0 <-> L-Glutamate-c0 + (2R)-2-hydroxy-4-oxopentanedioate | cytosol | 2.6.1.1, 2.6.1.57, 2.6.1.27 | NZ_KI912532_1_2686672_2685488 | -